One subsystem of model_1 (rafaefarrukh/BSc_Thesis), a genome-scale metabolic model of an organism or community that the file does not name: 7 reactions and 10 genes.
The model file names no subsystems; reactions are grouped by the subsystem or pathway that their identifiers have in BiGG, VMH, KEGG or MetaCyc, so a group may be only a fragment of its pathway.

- L-Alanine <=> D-Alanine in the cytosol. Alanine racemase (EC 5.1.1.1), encoded by BHNFPM_00336 or BHNFPM_01953.
- 2-Oxoglutarate + L-Alanine <=> L-Glutamate + Pyruvate in the cytosol. L-alanine transaminase (EC 2.6.1.2), encoded by BHNFPM_03436.
- 2-Oxoglutarate + L-Aspartate <=> L-Glutamate + Oxaloacetate in the cytosol. Aspartate transaminase (EC 2.6.1.1), encoded by BHNFPM_02680.
- L-Alanine + Oxaloacetate <=> L-Aspartate + Pyruvate in the cytosol. E L-alanine-alpha-keto acid aminotransferase (EC 2.6.1.12), encoded by BHNFPM_02201.
- L-Aspartate + ATP + L-Glutamine + H2O => AMP + L-Asparagine + L-Glutamate + H+ + Diphosphate in the cytosol. Asparagine synthase (glutamine-hydrolysing) (EC 6.3.5.4), encoded by BHNFPM_01685 or BHNFPM_03420.
- L-Asparagine + H2O => L-Aspartate + Ammonium in the cytosol. L-asparaginase (EC 3.5.1.1, 3.5.1.38, 3.5.5.4), encoded by BHNFPM_02737.
- L-Aspartate + H2O + O2 => Hydrogen peroxide + Ammonium + Oxaloacetate in the cytosol. L-aspartate oxidase (EC 1.4.3.16, 1.4.3.2), encoded by BHNFPM_02233 or BHNFPM_03090.

Genes: BHNFPM_00336, BHNFPM_01953, BHNFPM_03436, BHNFPM_02737, BHNFPM_01685, BHNFPM_03420, BHNFPM_02233, BHNFPM_03090, BHNFPM_02680, BHNFPM_02201

Subsystem: Alanine and Aspartate Metabolism